Lipid Metabolism in an organism or community that the file does not name
Subsystem of SRR9206178.asm1 (Gibbons-Lab/2021_microbiome_course_data), a genome-scale metabolic model of an organism or community that the file does not name. It holds 10 reactions and 5 genes.
The model file names no subsystems; reactions are grouped by the subsystem or pathway that their identifiers have in BiGG, VMH, KEGG or MetaCyc, so a group may be only a fragment of its pathway.

- (S)-3-Methyl-2-oxopentanoate + H+ + Lipoamide -> S-(2-Methylbutanoyl)-dihydrolipoamide + CO2 in the cytosol. 3-Methyl-2-oxopentanoate:lipoamide oxidoreductase(decarboxylating and acceptor-2-methylpropanoylating) (EC 1.2.4.4), encoded by k141_51_69. MetaNetX MNXR94911.
- S-(2-Methylbutanoyl)-dihydrolipoamide + Coenzyme A <-> 2-Methylbutanoyl-CoA + Dihydrolipoamide in the cytosol. S-2-methylbutanoyl-CoA enzyme N6-dihydrolipoyllysine, encoded by k141_51_68.
- Dihydrolipoamide + Isobutyryl-CoA <-> S-(2-Methylpropanoyl)-dihydrolipoamide + Coenzyme A + H+ in the cytosol. 2-methylpropanoyl-CoA enzyme N6-dihydrolipoyllysine, encoded by k141_51_68.
- Dihydroxyacetone phosphate + H2O -> Dihydroxyacetone + Phosphate in the cytosol. Alkaline phosphatase, encoded by k141_13_295.
- 3-Methyl-2-oxobutanoate + Lipoamide -> S-(2-Methylpropanoyl)-dihydrolipoamide + CO2 in the cytosol. BKDA2, encoded by k141_51_69.
- Sn-Glycero-3-phosphocholine + H2O -> Choline + Glycerol 3-phosphate + H+ in the extracellular space. Glycerophosphodiester phosphodiesterase (Glycerophosphocholine), encoded by k141_23_32.
- Glycerophosphoglycerol + H2O -> Glycerol 3-phosphate + Glycerol + H+ in the extracellular space. Glycerophosphodiester phosphodiesterase (Glycerophosphoethanolamine), encoded by k141_23_32.
- Glycerophosphoserine + H2O -> Glycerol 3-phosphate + H+ + L-Serine in the extracellular space. Glycerophosphodiester phosphodiesterase (Glycerophosphoserine), encoded by k141_23_32.
- Glycerophosphoglycerol [extracellular space] + H2O [cytosol] -> Glycerol 3-phosphate [cytosol] + Glycerol [cytosol] + H+ [cytosol]. Glycerophosphodiester phosphodiesterase (Glycerophosphoglycerol), encoded by k141_23_32.
- H2O + Nicotinamide adenine dinucleotide <-> AMP + NMN + 2 H+ in the cytosol. NAD diphosphatase, peroxisomal, encoded by k141_17_290.

Genes: k141_51_69, k141_13_295, k141_51_68, k141_23_32, k141_17_290